BPE_RA8 (Devlin-Moyer/macaw): pyridoxal 5'-phosphate biosynthesis I
Organism: an organism or community that the file does not name
5 reactions and 5 genes.

- D-glyceraldehyde 3-phosphate + H+ + pyruvate => CO2 + 1-deoxy-D-xylulose 5-phosphate in the system. 1-deoxy-D-xylulose 5-phosphate synthase;1-deoxyxylulose-5-phosphate synthase;1-deoxy-D-xylulose-5-phosphate synthase (EC 2.2.1.7), encoded by BP2798.
- 3-amino-1-hydroxyacetone 1-phosphate + 1-deoxy-D-xylulose 5-phosphate => H+ + pyridoxine 5'-phosphate + phosphate + 2 H2O in the system. pyridoxine 5'-phosphate synthase (EC 2.6.99.2), encoded by BP2078.
- oxygen + pyridoxine 5'-phosphate => hydrogen peroxide + pyridoxal 5'-phosphate in the system. pyridoxine 5'-phosphate oxidase I;pyridoxine 5'-phosphate oxidase II;pyridoxine-5'-phosphate oxidase (EC 1.4.3.5), encoded by BP3251.
- (3R)-3-hydroxy-2-oxo-4 phosphonooxybutanoate + L-glutamate <=> 2-oxoglutarate + 4-phospho-hydroxy-L-threonine in the system. phosphohydroxythreonine aminotransferase;phosphoserine aminotransferase (EC 2.6.1.52), encoded by BP0945.
- 4-phospho-hydroxy-L-threonine + NAD+ <=> (2S)-2-amino-3-oxo-4-phosphonooxybutanoate + NADH + H+ in the system. 4-hydroxythreonine-4-phosphate dehydrogenase, encoded by BP2789. PMID 10225425, 12896974.

Genes: BP2798, BP2078, BP2789, BP0945, BP3251